Terpenoid backbone biosynthesis in Streptococcus gallolyticus
Subsystem of 315405.105 (emmamglass/ProbioticsAndWomensHealth), a genome-scale metabolic model of Streptococcus gallolyticus. It holds 11 reactions and 10 genes.
The model file names no subsystems; reactions are grouped by the subsystem or pathway that their identifiers have in BiGG, VMH, KEGG or MetaCyc, so a group may be only a fragment of its pathway.
The model names genes by KEGG entries, such as sgt:SGGB_1254. These are probably homologs, not this organism's own genes.

1. Hydroxymethylglutaryl-Coa Reductase, EC 1.1.1.88
   Mevalonic acid + 2 NAD + CoA <-> 2 NADH + 2 H+ + HMG-CoA  (cytosol)
   Genes: sgt:SGGB_1254

2. Cdp-Me Kinase, EC 2.7.1.148
   4--cytidine5-diphospho-2-C-methyl-D-erythritol + ATP <-> 2-phospho-4--cytidine5-diphospho-2-C-methyl-D-erythritol + ADP + H+  (cytosol)
   Genes: sga:GALLO_0078

3. (E)-4-hydroxy-3-methylbut-2-en-1-yl diphosphate reductase, EC 1.17.1.2
   1-Hydroxy-2-methyl-2-butenyl 4-diphosphate + NADH + H+ -> H2O + NAD + DMAPP  (cytosol)
   Genes: sth:STH1670

4. Isopentenylpyrophosphate Isomerase, EC 5.3.3.2
   Isopentenyldiphosphate <-> DMAPP  (cytosol)
   Genes: lci:LCK_00180 or sgg:SGGBAA2069_c12540 or lgc:A9176_01770

5. (2E,6E)-farnesyl diphosphate synthetase, EC 2.5.1.1
   Isopentenyldiphosphate + DMAPP -> PPi + H+ + Geranyldiphosphate  (cytosol)
   Genes: sgg:SGGBAA2069_c05720

6. (2E,6E)-farnesyl diphosphate synthase, EC 2.5.1.10
   Geranyldiphosphate + Isopentenyldiphosphate -> Farnesyldiphosphate + PPi + H+  (cytosol)
   Genes: sgg:SGGBAA2069_c05720

7. Trans,Trans-Farnesyl-Diphosphate:Isopentenyl-Diphosphate Farnesyltranstransferase, EC 2.5.1.29
   Isopentenyldiphosphate + Farnesyldiphosphate -> Geranylgeranyl diphosphate + PPi + H+  (cytosol)
   Genes: sgg:SGGBAA2069_c05720

8. (E)-4-hydroxy-3-methylbut-2-en-1-yl diphosphate reductase, EC 1.17.1.2
   NADPH + H+ + 1-Hydroxy-2-methyl-2-butenyl 4-diphosphate -> H2O + NADP + Isopentenyldiphosphate  (cytosol)
   Genes: sth:STH1670

9. Di-Trans,Poly-Cis-Decaprenyl-Diphosphate:Isopentenyl-Diphosphate, EC 2.5.1.31
   trans,trans,cis-Geranylgeranyl diphosphate + 7 Isopentenyldiphosphate -> 7 PPi + 7 H+ + Bactoprenyl diphosphate  (cytosol)
   Genes: sga:GALLO_0205

10. Atp:(R)-5-Phosphomevalonate Phosphotransferase, EC 2.7.4.2
   5-phosphomevalonate + ATP + H+ <-> ADP + 5-diphosphomevalonate  (cytosol)
   Genes: sgg:SGGBAA2069_c12550

11. Atp:(R)-5-Diphosphomevalonate Carboxy-Lyase (Adding Atp; Isopentenyl-Diphosphate-Forming), EC 4.1.1.33
   5-diphosphomevalonate + ATP -> Isopentenyldiphosphate + ADP + Phosphate + CO2  (cytosol)
   Genes: sgg:SGGBAA2069_c12560